Pyruvate metabolism in Anaplasma phagocytophilum str. HGE2
Subsystem of 1359159.3 (emmamglass/Bacterial_Pathogens_GENRE_Database), a genome-scale metabolic model of Anaplasma phagocytophilum str. HGE2. It holds 3 reactions and 3 genes.
The model file names no subsystems; reactions are grouped by the subsystem or pathway that their identifiers have in BiGG, VMH, KEGG or MetaCyc, so a group may be only a fragment of its pathway.
The model names genes by KEGG entries, such as aph:APH_0042. These are probably homologs, not this organism's own genes.

reaction | equation | compartment | EC | gene rule | PMID
Malate Dehydrogenase (Oxaloacetate Decarboxylating) (Nadp+) | L-Malate + NADP <-> NADPH + CO2 + Pyruvate | cytosol | 1.1.1.40 | aph:APH_0042 | -
Ppdk | ATP + Phosphate + Pyruvate -> PPi + AMP + Phosphoenolpyruvate + 2 H+ | cytosol | 2.7.9.1 | aph:APH_0185 | -
Glyoxalase Ii | (R)-S-Lactoylglutathione + H2O <-> GSH + D-Lactate + H+ | cytosol | 3.1.2.6 | haxi:HAALTHF_35130n | -

Genes: aph:APH_0042, haxi:HAALTHF_35130n, aph:APH_0185